panAcinetobacter_radioresistens (opencobra/cobratoolbox): Beta-alanine metabolism
Organism: an organism or community that the file does not name
5 reactions and 10 genes.

reaction | equation | compartment | EC | gene rule | PMID
3-Hydroxyisobutyryl-Coenzyme A Hydrolase | 3-hydroxypropanoyl-CoA(4-) + H2O → 3-hydroxypropionate + CoA + H+ | cytosol | 3.1.2.4 | g.31202.CDS.524 or g.31202.CDS.843 | -
Aminobutyraldehyde Dehydrogenase | 4-Aminobutanal + H2O + NAD+ → 4-Aminobutanoate + 2 H+ + NADH | cytosol | 1.2.1.-, 1.2.1.19, 1.2.1.3 | (g.31202.CDS.2477 or g.31202.CDS.1255 or g.31202.CDS.2792 or g.31202.CDS.650 or g.31202.CDS.2251) or g.31202.CDS.2428 or g.31202.CDS.1904 | -
4-Aminobutyraldehyde:nad[c]+ oxidoreductase | 4-Aminobutanal + H2O + NADP+ ⇌ 4-Aminobutanoate + 2 H+ + NADPH | cytosol | - | g.31202.CDS.2477 or g.31202.CDS.1255 or g.31202.CDS.2792 or g.31202.CDS.2251 or g.31202.CDS.650 | -
Aspartate 1-Decarboxylase | L-aspartate + H+ → beta-alanine + CO2 | cytosol | 4.1.1.11, 4.1.1.15 | 1217674.3.peg.878 | -
Beta-Aminopropion Aldehyde:NAD+ Oxidoreductase | beta-Aminopropion aldehyde + H2O + NAD+ → beta-alanine + 2 H+ + NADH | cytosol | - | g.31202.CDS.650 or g.31202.CDS.2251 or g.31202.CDS.2792 or g.31202.CDS.2477 or g.31202.CDS.1255 | -

Genes: g.31202.CDS.524, g.31202.CDS.843, g.31202.CDS.2477, g.31202.CDS.1255, g.31202.CDS.2792, g.31202.CDS.650, g.31202.CDS.2251, g.31202.CDS.2428, g.31202.CDS.1904, 1217674.3.peg.878